One subsystem of Path2Models BMID000000140400, a genome-scale metabolic model of Eubacterium limosum (strain KIST612): 8 reactions and 8 genes.
The model assigns no subsystems; reactions are grouped by the KEGG pathway of their KEGG reaction, so a group may be only a fragment of its pathway. Arrows are two-way because the pipeline did not curate directions.

reaction | equation | compartment | EC | gene rule | PMID
Butanoyl-CoA:oxygen 2-oxidoreductase | H(+) + crotonoyl-CoA(4-) + FADH2 ⇌ H(+) + butanoyl-CoA + FAD | intracellular | 1.3.3.6, 1.3.8.1, 1.3.8.7, 1.3.99.-, 1.3.99.2, 1.3.99.3 | ELI_0540 | -
butanoyl-CoA:acetyl-CoA C-butanoyltransferase | CoA + 3-oxohexanoyl-CoA ⇌ acetyl-CoA(4-) + butanoyl-CoA | intracellular | 2.3.1.155, 2.3.1.16, 2.3.1.9 | ELI_0537 | -
Acetyl-CoA:acetyl-CoA C-acetyltransferase | CoA + acetoacetyl-CoA(4-) ⇌ 2 acetyl-CoA(4-) | intracellular | 2.3.1.16, 2.3.1.9 | ELI_0537 | -
Hexanoyl-CoA:(acceptor) 2,3-oxidoreductase | H(+) + FADH2 + trans-hex-2-enoyl-CoA ⇌ H(+) + hexanoyl-CoA + FAD | intracellular | 1.3.3.6, 1.3.8.1, 1.3.8.7, 1.3.8.8, 1.3.99.-, 1.3.99.13, 1.3.99.2, 1.3.99.3 | ELI_0540 | -
(S)-3-Hydroxybutanoyl-CoA:NAD+ oxidoreductase | H(+) + NADH(2-) + acetoacetyl-CoA(4-) ⇌ (S)-3-hydroxybutanoyl-CoA(4-) + NAD(+) | intracellular | 1.1.1.157, 1.1.1.211, 1.1.1.35 | ELI_0539 | -
(S)-3-Hydroxybutanoyl-CoA hydro-lyase | H2O + crotonoyl-CoA(4-) ⇌ (S)-3-hydroxybutanoyl-CoA(4-) | intracellular | 4.2.1.-, 4.2.1.116, 4.2.1.17, 4.2.1.55 | ELI_0538 or ELI_3773 or MetaCyc_GH0C_537_MONOMER or MetaCyc_GH0C_3836_MONOMER | -
primary_alcohol:NAD+ oxidoreductase | H(+) + NADH(2-) + aldehyde ⇌ NAD(+) + a primary alcohol | intracellular | 1.1.1.1, 1.1.1.71 | MetaCyc_GH0C_2742_MONOMER | -
(S)-Hydroxydecanoyl-CoA hydro-lyase | H2O + trans-dec-2-enoyl-CoA ⇌ (S)-3-hydroxydecanoyl-CoA | intracellular | 4.2.1.17, 4.2.1.74 | MetaCyc_GH0C_3836_MONOMER | -

Genes: ELI_0540, ELI_0537, ELI_0539, ELI_0538, ELI_3773, MetaCyc_GH0C_537_MONOMER, MetaCyc_GH0C_3836_MONOMER, MetaCyc_GH0C_2742_MONOMER

Subsystem: Fatty acid degradation